One subsystem of Path2Models BMID000000140716, a genome-scale metabolic model of Synechocystis sp. PCC 6803 substr. PCC-N: 12 reactions and 23 genes.
The model assigns no subsystems; reactions are grouped by the KEGG pathway of their KEGG reaction, so a group may be only a fragment of its pathway. Arrows are two-way because the pipeline did not curate directions.

1. N-Methylhistamine:oxygen oxidoreductase (deaminating) (copper-containing), EC 1.4.3.4
   H2O + N(tele)-methylhistaminium + dioxygen ⇌ NH4(+) + hydrogen peroxide + 1-methylimidazole-4-acetaldehyde  (intracellular)
   Genes: SYNPCCN_2175

2. 1-(5-phospho-D-ribosyl)-ATP:diphosphate phospho-alpha-D-ribosyl-transferase, EC 2.4.2.17
   ATP + 5-phosphoribosyl diphosphate ⇌ diphosphate(3-) + 1-(5-phospho-D-ribosyl)-ATP  (intracellular)
   Genes: SYNPCCN_2890 or SYNPCCN_2994 or MetaCyc_GJOT_3051_MONOMER or MetaCyc_GJOT_2940_MONOMER

3. Phosphoribosyl-ATP pyrophosphohydrolase, EC 3.6.1.31
   H(+) + diphosphate(3-) + 1-(5-phosphoribosyl)-5'-AMP ⇌ 1-(5-phospho-D-ribosyl)-ATP + H2O  (intracellular)
   Genes: SYNPCCN_3167 or MetaCyc_GJOT_3226_MONOMER

4. 5-Amino-2-oxopentanoate:2-oxoglutarate aminotransferase, EC 2.6.1.9
   3-(imidazol-4-yl)-2-oxopropyl phosphate(2-) + L-glutamate ⇌ L-histidinol phosphate(1-) + 2-oxoglutarate  (intracellular)
   Genes: SYNPCCN_1284 or MetaCyc_GJOT_1301_MONOMER

5. L-Histidinol-phosphate phosphohydrolase, EC 3.1.3.15
   L-histidinol(1+) + phosphate ⇌ L-histidinol phosphate(1-) + H2O  (intracellular)
   Genes: MetaCyc_GJOT_1300_MONOMER

6. D-erythro-1-(Imidazol-4-yl)glycerol 3-phosphate hydro-lyase, EC 4.2.1.19
   3-(imidazol-4-yl)-2-oxopropyl phosphate(2-) + H2O ⇌ D-erythro-1-(imidazol-4-yl)glycerol 3-phosphate(2-)  (intracellular)
   Genes: SYNPCCN_2607 or MetaCyc_GJOT_2654_MONOMER

7. R04558, EC 2.4.2.-, 4.1.3.-
   H(+) + D-erythro-1-(imidazol-4-yl)glycerol 3-phosphate(2-) + 5-amino-1-(5-phospho-D-ribosyl)imidazole-4-carboxamide(2-) + L-glutamate ⇌ 5-[(5-phospho-1-deoxy-D-ribulos-1-ylimino)methylamino]-1-(5-phospho-D-ribosyl)imidazole-4-carboxamide + L-glutamine zwitterion  (intracellular)
   Genes: SYNPCCN_1616 or SYNPCCN_2594 or MetaCyc_GJOT_1637_MONOMER or MetaCyc_GJOT_2641_MONOMER

8. N-(5'-Phospho-D-ribosylformimino)-5-amino-1- (5''-phospho-D-ribosyl)-4-imidazolecarboxamide ketol-isomerase, EC 5.3.1.16
   1-(5-phospho-D-ribosyl)-5-[(5-phospho-D-ribosylamino)methylideneamino]imidazole-4-carboxamide(4-) ⇌ 5-[(5-phospho-1-deoxy-D-ribulos-1-ylimino)methylamino]-1-(5-phospho-D-ribosyl)imidazole-4-carboxamide  (intracellular)
   Genes: SYNPCCN_2962 or MetaCyc_GJOT_3013_MONOMER

9. 1-(5-phospho-D-ribosyl)-AMP 1,6-hydrolase, EC 3.5.4.19
   1-(5-phospho-D-ribosyl)-5-[(5-phospho-D-ribosylamino)methylideneamino]imidazole-4-carboxamide(4-) ⇌ 1-(5-phosphoribosyl)-5'-AMP + H2O  (intracellular)
   Genes: SYNPCCN_3167 or MetaCyc_GJOT_3226_MONOMER

10. N-Formyl-L-aspartate amidohydrolase, EC 3.5.1.15, 3.5.1.8
   H2O + N-formyl-L-aspartate(2-) ⇌ formate + L-aspartate(1-)  (intracellular)
   Genes: SYNPCCN_0662

11. L-histidinal:NAD+ oxidoreductase, EC 1.1.1.23
   H2O + L-histidinal + NAD(+) ⇌ 2 H(+) + NADH(2-) + L-histidine zwitterion  (intracellular)
   Genes: SYNPCCN_0387 or SYNPCCN_0504 or MetaCyc_GJOT_392_MONOMER or MetaCyc_GJOT_510_MONOMER

12. L-Histidinol:NAD+ oxidoreductase, EC 1.1.1.23
   H(+) + NADH(2-) + L-histidinal ⇌ L-histidinol(1+) + NAD(+)  (intracellular)
   Genes: SYNPCCN_0387 or SYNPCCN_0504 or MetaCyc_GJOT_392_MONOMER or MetaCyc_GJOT_510_MONOMER

Genes: SYNPCCN_2175, SYNPCCN_2890, SYNPCCN_2994, MetaCyc_GJOT_3051_MONOMER, MetaCyc_GJOT_2940_MONOMER, SYNPCCN_0387, SYNPCCN_0504, MetaCyc_GJOT_392_MONOMER, MetaCyc_GJOT_510_MONOMER, SYNPCCN_1284, MetaCyc_GJOT_1301_MONOMER, SYNPCCN_2607, MetaCyc_GJOT_2654_MONOMER, SYNPCCN_2962, MetaCyc_GJOT_3013_MONOMER, SYNPCCN_3167, MetaCyc_GJOT_3226_MONOMER, SYNPCCN_1616, SYNPCCN_2594, MetaCyc_GJOT_1637_MONOMER, MetaCyc_GJOT_2641_MONOMER, SYNPCCN_0662, MetaCyc_GJOT_1300_MONOMER

Subsystem: Histidine metabolism